Carbon fixation in photosynthetic organisms in Blautia producta
Subsystem of 33035.0 (lanl/friendlyNets), a genome-scale metabolic model of Blautia producta. It holds 3 reactions and 16 genes.
The model file names no subsystems; reactions are grouped by the subsystem or pathway that their identifiers have in BiGG, VMH, KEGG or MetaCyc, so a group may be only a fragment of its pathway.

- Sedoheptulose 1,7-bisphosphate <=> D-Erythrose4-phosphate + Glycerone-phosphate in the cytosol. Sedoheptulose 1,7-bisphosphate D-glyceraldehyde-3-phosphate-lyase (EC 4.1.2.-, 4.1.2.13), encoded by WP_130181513.1 or WP_029469447.1 or WP_243126122.1 or WP_130179536.1.
- D-fructose-6-phosphate + Glyceraldehyde3-phosphate <=> D-Xylulose5-phosphate + D-Erythrose4-phosphate in the cytosol. D-Fructose 6-phosphate:D-glyceraldehyde-3-phosphate glycolaldehyde transferase (EC 2.2.1.1), encoded by WP_130180453.1 or WP_130182589.1 or WP_130179821.1 or WP_029469780.1 or WP_130180241.1 or WP_130179540.1 or WP_130182590.1 or WP_018594641.1 or WP_130181058.1 or WP_130179822.1 or WP_130180452.1 or WP_044954623.1.
- 6-O-phosphonato-beta-D-fructofuranose + Phosphate => H2O + Acetylphosphate + D-Erythrose4-phosphate in the cytosol. D-fructose-6-phosphate D-erythrose-4-phosphate-lyase (adding phosphate, acetyl-phosphate-forming) (EC 4.1.2.22), no gene assigned.

Genes: WP_130181513.1, WP_029469447.1, WP_243126122.1, WP_130179536.1, WP_130180453.1, WP_130182589.1, WP_130179821.1, WP_029469780.1, WP_130180241.1, WP_130179540.1, WP_130182590.1, WP_018594641.1, WP_130181058.1, WP_130179822.1, WP_130180452.1, WP_044954623.1